Streptomycin biosynthesis in an organism or community that the file does not name
Subsystem of 2014_11_19_rxnset (marichards/methanococcus), a genome-scale metabolic model of an organism or community that the file does not name. It holds 4 reactions and 2 genes.
The model file names no subsystems; reactions are grouped by the subsystem or pathway that their identifiers have in BiGG, VMH, KEGG or MetaCyc, so a group may be only a fragment of its pathway.

1. dTTP:alpha-D-glucose-1-phosphate thymidylyltransferase (rxn01675_c0), EC 2.7.7.24, 2.7.7.33
   TTP + Glucose-1-phosphate => PPi + dTDPglucose  (cytosol)
   Genes: mmp1076

2. dTDPglucose 4,6-hydro-lyase (rxn01997_c0), EC 4.2.1.46
   dTDPglucose => H2O + dTDP-4-oxo-6-deoxy-D-glucose  (cytosol)
   Genes: mmp1090

3. dTDP-4-dehydro-6-deoxy-D-glucose 3,5-epimerase (rxn02000_c0), EC 5.1.3.13
   dTDP-4-oxo-6-deoxy-D-glucose => dTDP-4-oxo-L-rhamnose  (cytosol)

4. dTDP-6-deoxy-L-mannose:NADP+ 4-oxidoreductase (rxn02003_c0), EC 1.1.1.133
   H + NADPH + dTDP-4-oxo-L-rhamnose => NADP + dTDP-rhamnose  (cytosol)